Pathway: Biosynthesis of cofactors - Corynebacterium belfantii
KEGG pathway cbel01240
Organism: Corynebacterium belfantii (Prokaryotes > Bacteria > Actinomycetota > Corynebacterium)
Genes are placed on KEGG's reference pathway by orthology. The organism may not use every step.
Class: Pathway map

Cobalamin biosynthesis, cobyrinate a,c-diamide => cobalamin (module M00122, complete in this genome)
(1) Cob(II)yrinate a,c diamide => Adenosyl cobyrinate a,c diamide. 2 ATP + 2 Cob(II)yrinate a,c diamide + [Reduced NADPH---hemoprotein reductase] <=> 2 Triphosphate + 2 Adenosyl cobyrinate a,c diamide + [Oxidized NADPH---hemoprotein reductase] (R12184, EC 2.5.1.17). Catalysed by cob(I)alamin adenosyltransferase: ABMV07_10835; cob(I)alamin adenosyltransferase: cobO (ABMV07_08460).
(2) Adenosyl cobyrinate a,c diamide => Adenosyl cobyrinate hexaamide. Adenosyl cobyrinate a,c diamide + 4 L-Glutamine + 4 ATP + 4 H2O <=> Adenosyl cobyrinate hexaamide + 4 L-Glutamate + 4 Orthophosphate + 4 ADP (R05225, EC 6.3.5.10). Catalysed by adenosylcobyric acid synthase: ABMV07_08490.
(3) Adenosyl cobyrinate hexaamide => Adenosyl cobinamide. ATP + Adenosyl cobyrinate hexaamide + (R)-1-Aminopropan-2-ol <=> ADP + Orthophosphate + Adenosyl cobinamide (R07302, EC 6.3.1.10). Catalysed by adenosylcobinamide-phosphate synthase: cbiB (ABMV07_09360).
(4) Adenosyl cobinamide => Adenosyl cobinamide phosphate. Adenosyl cobinamide + ATP <=> Adenosyl cobinamide phosphate + ADP (R05221, EC 2.7.1.156). Catalysed by adenosylcobinamide kinase / adenosylcobinamide-phosphate guanylyltransferase: ABMV07_09125. Alternatively: Adenosyl cobinamide + GTP <=> Adenosyl cobinamide phosphate + GDP (R06558, EC 2.7.1.156). Catalysed by adenosylcobinamide kinase / adenosylcobinamide-phosphate guanylyltransferase: ABMV07_09125.
* Alternative to steps 3-4: Adenosyl cobyrinate hexaamide => Adenosyl cobinamide phosphate. Adenosyl cobyrinate hexaamide + D-1-Aminopropan-2-ol O-phosphate + ATP <=> Adenosyl cobinamide phosphate + ADP + Orthophosphate (R06529, EC 6.3.1.10). Catalysed by adenosylcobinamide-phosphate synthase: cbiB.
(5) Adenosyl cobinamide phosphate => Adenosine-GDP-cobinamide. Adenosyl cobinamide phosphate + GTP <=> Adenosine-GDP-cobinamide + Diphosphate (R05222, EC 2.7.7.62). Catalysed by adenosylcobinamide kinase / adenosylcobinamide-phosphate guanylyltransferase: ABMV07_09125.
(6) New starting compound: Dimethylbenzimidazole => N1-(5-Phospho-alpha-D-ribosyl)-5,6-dimethylbenzimidazole. Nicotinate D-ribonucleotide + Dimethylbenzimidazole <=> Nicotinate + N1-(5-Phospho-alpha-D-ribosyl)-5,6-dimethylbenzimidazole + H+ (R04148, EC 2.4.2.21). Catalysed by nicotinate-nucleotide--dimethylbenzimidazole phosphoribosyltransferase: cobT (ABMV07_09130).
(7) N1-(5-Phospho-alpha-D-ribosyl)-5,6-dimethylbenzimidazole => alpha-Ribazole. N1-(5-Phospho-alpha-D-ribosyl)-5,6-dimethylbenzimidazole + H2O <=> alpha-Ribazole + Orthophosphate (R04594, EC 3.1.3.73). Catalysed by ribonuclease H / adenosylcobalamin/alpha-ribazole phosphatase: ABMV07_09325.
(8) Adenosine-GDP-cobinamide + alpha-Ribazole => Cobamide coenzyme. Cobamide coenzyme + GMP <=> Adenosine-GDP-cobinamide + alpha-Ribazole (R05223, EC 2.7.8.26). Catalysed by adenosylcobinamide-GDP ribazoletransferase: ABMV07_09135.

Heme biosynthesis, bacteria, glutamyl-tRNA => coproporphyrin III => heme (module M00926, complete in this genome)
(1) L-Glutamyl-tRNA(Glu) => (S)-4-Amino-5-oxopentanoate. L-Glutamyl-tRNA(Glu) + NADPH + H+ <=> (S)-4-Amino-5-oxopentanoate + tRNA(Glu) + NADP+ (R04109, EC 1.2.1.70). Catalysed by glutamyl-tRNA reductase: ABMV07_01945.
(2) (S)-4-Amino-5-oxopentanoate => 5-Aminolevulinate. 5-Aminolevulinate <=> (S)-4-Amino-5-oxopentanoate (R02272, EC 5.4.3.8). Catalysed by glutamate-1-semialdehyde 2,1-aminomutase: hemL (ABMV07_01995).
(3) 5-Aminolevulinate => Porphobilinogen. 2 5-Aminolevulinate <=> Porphobilinogen + 2 H2O (R00036, EC 4.2.1.24). Catalysed by porphobilinogen synthase: hemB (ABMV07_01960).
(4) Porphobilinogen => Hydroxymethylbilane. 4 Porphobilinogen + H2O <=> Hydroxymethylbilane + 4 Ammonia (R00084, EC 2.5.1.61). Catalysed by hydroxymethylbilane synthase: hemC (ABMV07_01950).
(5) Hydroxymethylbilane => Uroporphyrinogen III. Hydroxymethylbilane <=> Uroporphyrinogen III + H2O (R03165, EC 4.2.1.75). Catalysed by uroporphyrinogen III methyltransferase / synthase: ABMV07_01955.
(6) Uroporphyrinogen III => Coproporphyrinogen III. Uroporphyrinogen III <=> Coproporphyrinogen III + 4 CO2 (R03197, EC 4.1.1.37). Catalysed by uroporphyrinogen decarboxylase: hemE (ABMV07_01980).
(7) Coproporphyrinogen III => Coproporphyrin III. Coproporphyrinogen III + 3 Oxygen <=> Coproporphyrin III + 3 Hydrogen peroxide (R04178, EC 1.3.3.15). Catalysed by protoporphyrinogen/coproporphyrinogen III oxidase: ABMV07_01985.
(8) Coproporphyrin III => Fe-coproporphyrin III. Fe-coproporphyrin III + 2 H+ <=> Coproporphyrin III + Fe2+ (R11329, EC 4.99.1.9). Catalysed by protoporphyrin/coproporphyrin ferrochelatase: ABMV07_07185.
(9) Fe-coproporphyrin III => Heme. Fe-coproporphyrin III + 2 Hydrogen peroxide <=> Heme + 2 CO2 + 4 H2O (R11522, EC 1.3.98.5). Catalysed by hydrogen peroxide-dependent heme synthase: hemQ (ABMV07_07900).

NAD biosynthesis, aspartate => quinolinate => NAD (module M00115, complete in this genome)
(1) L-Aspartate => Iminoaspartate. L-Aspartate + Oxygen <=> Iminoaspartate + Hydrogen peroxide (R00481, EC 1.4.3.16). Catalysed by L-aspartate oxidase: ABMV07_12930.
(2) Iminoaspartate => Quinolinate. Quinolinate + 2 H2O + Orthophosphate <=> Iminoaspartate + Glycerone phosphate (R04292, EC 2.5.1.72). Catalysed by quinolinate synthase: nadA (ABMV07_12925).
(3) Quinolinate => Nicotinate D-ribonucleotide. Nicotinate D-ribonucleotide + Diphosphate + CO2 <=> Quinolinate + 5-Phospho-alpha-D-ribose 1-diphosphate (R03348, EC 2.4.2.19). Catalysed by nicotinate-nucleotide pyrophosphorylase (carboxylating): nadC (ABMV07_12935).
(4) Nicotinate D-ribonucleotide => Deamino-NAD+. ATP + Nicotinate D-ribonucleotide <=> Diphosphate + Deamino-NAD+ (R03005, EC 2.7.7.18). Catalysed by nicotinate-nucleotide adenylyltransferase: nadD (ABMV07_10155).
(5) Deamino-NAD+ => NAD+. ATP + Deamino-NAD+ + Ammonia <=> AMP + Diphosphate + NAD+ (R00189, EC 6.3.1.5). Catalysed by NAD+ synthase: nadE (ABMV07_10755).

Coenzyme A biosynthesis, pantothenate => CoA (module M00120, complete in this genome)
(1) Pantothenate => D-4'-Phosphopantothenate. ATP + Pantothenate <=> ADP + D-4'-Phosphopantothenate (R03018, EC 2.7.1.33). Catalysed by type I pantothenate kinase: coaA (ABMV07_05125).
(2) D-4'-Phosphopantothenate => (R)-4'-Phosphopantothenoyl-L-cysteine. CTP + D-4'-Phosphopantothenate + L-Cysteine <=> CMP + Diphosphate + (R)-4'-Phosphopantothenoyl-L-cysteine (R04231, EC 6.3.2.5). Catalysed by phosphopantothenoylcysteine decarboxylase / phosphopantothenate---cysteine ligase: coaBC (ABMV07_07405).
(3) (R)-4'-Phosphopantothenoyl-L-cysteine => Pantetheine 4'-phosphate. (R)-4'-Phosphopantothenoyl-L-cysteine <=> Pantetheine 4'-phosphate + CO2 (R03269, EC 4.1.1.36). Catalysed by phosphopantothenoylcysteine decarboxylase / phosphopantothenate---cysteine ligase: coaBC.
(4) Pantetheine 4'-phosphate => Dephospho-CoA. ATP + Pantetheine 4'-phosphate <=> Diphosphate + Dephospho-CoA (R03035, EC 2.7.7.3). Catalysed by pantetheine-phosphate adenylyltransferase: coaD (ABMV07_06335).
(5) Dephospho-CoA => CoA. ATP + Dephospho-CoA <=> ADP + CoA (R00130, EC 2.7.1.24). Catalysed by dephospho-CoA kinase: coaE (ABMV07_06445).

Adenine ribonucleotide biosynthesis, IMP => ADP,ATP (module M00049, complete in this genome)
(1) IMP => N6-(1,2-Dicarboxyethyl)-AMP. GTP + IMP + L-Aspartate <=> GDP + Orthophosphate + N6-(1,2-Dicarboxyethyl)-AMP (R01135, EC 6.3.4.4). Catalysed by adenylosuccinate synthase: ABMV07_11790.
(2) N6-(1,2-Dicarboxyethyl)-AMP => AMP. N6-(1,2-Dicarboxyethyl)-AMP <=> Fumarate + AMP (R01083, EC 4.3.2.2). Catalysed by adenylosuccinate lyase: purB (ABMV07_11110).
(3) AMP => ADP. ATP + AMP <=> 2 ADP (R00127, EC 2.7.4.3). Catalysed by adenylate kinase: ABMV07_02715.
(4) ADP => ATP. ATP + NDP <=> ADP + Nucleoside triphosphate (R00331, EC 2.7.4.6). Catalysed by nucleoside-diphosphate kinase: ndk (ABMV07_10195).

C1-unit interconversion, prokaryotes (module M00140, complete in this genome)
(1) Tetrahydrofolate => 5,10-Methylenetetrahydrofolate. 5,10-Methylenetetrahydrofolate + Glycine + H2O <=> Tetrahydrofolate + L-Serine (R00945, EC 2.1.2.1). Catalysed by glycine hydroxymethyltransferase: glyA (ABMV07_05130).
(2) 5,10-Methylenetetrahydrofolate <=> 5,10-Methenyltetrahydrofolate. 5,10-Methylenetetrahydrofolate + NADP+ <=> 5,10-Methenyltetrahydrofolate + NADPH (R01220, EC 1.5.1.5). Catalysed by methylenetetrahydrofolate dehydrogenase (NADP+) / methenyltetrahydrofolate cyclohydrolase: ABMV07_03100.
(3) 5,10-Methenyltetrahydrofolate <=> 10-Formyltetrahydrofolate. 5,10-Methenyltetrahydrofolate + H2O <=> 10-Formyltetrahydrofolate + H+ (R01655, EC 3.5.4.9). Catalysed by methylenetetrahydrofolate dehydrogenase (NADP+) / methenyltetrahydrofolate cyclohydrolase: ABMV07_03100.
(4) 10-Formyltetrahydrofolate => Tetrahydrofolate. Tetrahydrofolate + Formate + ATP <=> ADP + Orthophosphate + 10-Formyltetrahydrofolate (R00943, EC 6.3.4.3). Catalysed by formate--tetrahydrofolate ligase: ABMV07_07010.

Lipoic acid biosynthesis, plants and bacteria, octanoyl-ACP => dihydrolipoyl-E2/H (module M00881, complete in this genome)
(1) Octanoyl-[acp] => [Lipoyl-carrier protein E2]-N6-octanoyl-L-lysine. Octanoyl-[acp] + Lipoyl-carrier protein E2 <=> [Lipoyl-carrier protein E2]-N6-octanoyl-L-lysine + Acyl-carrier protein (R12427, EC 2.3.1.181). Catalysed by lipoyl(octanoyl) transferase: lipB (ABMV07_09160).
(2) [Lipoyl-carrier protein E2]-N6-octanoyl-L-lysine => Enzyme N6-(dihydrolipoyl)lysine. [Lipoyl-carrier protein E2]-N6-octanoyl-L-lysine + [Fe-S] cluster scaffold protein carrying a [4Fe-4S]2+ cluster + 2 S-Adenosyl-L-methionine + 2 Reduced [2Fe-2S] ferredoxin + 8 H+ <=> Enzyme N6-(dihydrolipoyl)lysine + [Fe-S] cluster scaffold protein + 2 Hydrogen sulfide + 4 Fe2+ + 2 L-Methionine + 2 5'-Deoxyadenosine + 2 Oxidized [2Fe-2S] ferredoxin (R12423, EC 2.8.1.8). Catalysed by lipoyl synthase: ABMV07_09165.
(3) From the substrate of step 1: Octanoyl-[acp] => [Glycine cleavage system H]-N6-octanoyl-L-lysine. Octanoyl-[acp] + Glycine cleavage system H <=> [Glycine cleavage system H]-N6-octanoyl-L-lysine + Acyl-carrier protein (R12428, EC 2.3.1.181). Catalysed by lipoyl(octanoyl) transferase: lipB.
(4) [Glycine cleavage system H]-N6-octanoyl-L-lysine => Dihydrolipoylprotein. [Glycine cleavage system H]-N6-octanoyl-L-lysine + [Fe-S] cluster scaffold protein carrying a [4Fe-4S]2+ cluster + 2 S-Adenosyl-L-methionine + 2 Reduced [2Fe-2S] ferredoxin + 8 H+ <=> Dihydrolipoylprotein + [Fe-S] cluster scaffold protein + 2 Hydrogen sulfide + 4 Fe2+ + 2 L-Methionine + 2 5'-Deoxyadenosine + 2 Oxidized [2Fe-2S] ferredoxin (R12424, EC 2.8.1.8). Catalysed by lipoyl synthase: ABMV07_09165.

Cobalamin biosynthesis, aerobic, uroporphyrinogen III => precorrin 2 => cobyrinate a,c-diamide (module M00925, partly present)
(1) Uroporphyrinogen III => Precorrin 2. 2 S-Adenosyl-L-methionine + Uroporphyrinogen III <=> 2 S-Adenosyl-L-homocysteine + Precorrin 2 (R03194, EC 2.1.1.107). Catalysed by uroporphyrin-III C-methyltransferase: cobA (ABMV07_08435); uroporphyrinogen III methyltransferase / synthase: ABMV07_01955.
(2) Precorrin 2 => Precorrin 3A. S-Adenosyl-L-methionine + Precorrin 2 <=> S-Adenosyl-L-homocysteine + Precorrin 3A + H+ (R03948, EC 2.1.1.130). Catalysed by precorrin-2 C20-methyltransferase / precorrin-3B C17-methyltransferase: cobJ (ABMV07_06910).
(3) Precorrin 3A => Precorrin 3B. Precorrin 3A + Oxygen + NADH + H+ <=> Precorrin 3B + NAD+ + H2O (R05217, EC 1.14.13.83). Catalysed by precorrin-3B synthase: ABMV07_06900.
(4) Precorrin 3B => Precorrin 4. S-Adenosyl-L-methionine + Precorrin 3B <=> S-Adenosyl-L-homocysteine + Precorrin 4 (R05180, EC 2.1.1.131). Catalysed by precorrin-2 C20-methyltransferase / precorrin-3B C17-methyltransferase: cobJ.
(5) Precorrin 4 => Precorrin 5. S-Adenosyl-L-methionine + Precorrin 4 <=> S-Adenosyl-L-homocysteine + Precorrin 5 (R05181, EC 2.1.1.133). Catalysed by precorrin-4/cobalt-precorrin-4 C11-methyltransferase: cobM (ABMV07_06920).
(6) Precorrin 5 => Precorrin 6X. Precorrin 6X + Acetate + S-Adenosyl-L-homocysteine <=> Precorrin 5 + S-Adenosyl-L-methionine + H2O (R05219, EC 2.1.1.152). Catalysed by precorrin-6A synthase: cobF (ABMV07_04600).
(7) Precorrin 6X => Precorrin 6Y. Precorrin 6Y + NADP+ <=> Precorrin 6X + NADPH + H+ (R05150, EC 1.3.1.54). Catalysed by precorrin-6A/cobalt-precorrin-6A reductase: ABMV07_06915.
(8) Precorrin 6Y => Precorrin 8X. 2 S-Adenosyl-L-methionine + Precorrin 6Y <=> 2 S-Adenosyl-L-homocysteine + Precorrin 8X + CO2 (R05149, EC 2.1.1.132). Catalysed by precorrin-6B C5,15-methyltransferase / cobalt-precorrin-6B C5,C15-methyltransferase: cbiE (ABMV07_06925).
(9) Precorrin 8X <=> Hydrogenobyrinate (R05177, EC 5.4.99.61). Catalysed by precorrin-8X/cobalt-precorrin-8 methylmutase: ABMV07_06905.
(10) Hydrogenobyrinate => Hydrogenobyrinate a,c diamide. Hydrogenobyrinate + 2 L-Glutamine + 2 ATP + 2 H2O <=> Hydrogenobyrinate a,c diamide + 2 Orthophosphate + 2 L-Glutamate + 2 ADP (R05224, EC 6.3.5.9). Catalysed by cobyrinic acid a,c-diamide synthase: ABMV07_08455.
(11) Hydrogenobyrinate a,c diamide => Cob(II)yrinate a,c diamide. Hydrogenobyrinate a,c diamide + Cobalt ion + ATP + H2O <=> Cob(II)yrinate a,c diamide + Orthophosphate + ADP + H+ (R05227, EC 6.6.1.2). Catalysed by cobaltochelatase CobN: cobN (ABMV07_06895).

Heme biosynthesis, plants and bacteria, glutamate => heme (module M00121, partly present)
(1) L-Glutamate => L-Glutamyl-tRNA(Glu). tRNA(Glu) + L-Glutamate + ATP <=> L-Glutamyl-tRNA(Glu) + Diphosphate + AMP (R05578, EC 6.1.1.17). Catalysed by glutamyl-tRNA synthetase: gluQRS (ABMV07_01150), gltX (ABMV07_06165).
(2) L-Glutamyl-tRNA(Glu) => (S)-4-Amino-5-oxopentanoate. Reaction R04109 (ABMV07_01945), as in step 1 of module M00926.
(3) (S)-4-Amino-5-oxopentanoate => 5-Aminolevulinate. Reaction R02272 (hemL), as in step 2 of module M00926.
(4) 5-Aminolevulinate => Porphobilinogen. Reaction R00036 (hemB), as in step 3 of module M00926.
(5) Porphobilinogen => Hydroxymethylbilane. Reaction R00084 (hemC), as in step 4 of module M00926.
(6) Hydroxymethylbilane => Uroporphyrinogen III. Reaction R03165 (ABMV07_01955), as in step 5 of module M00926.
(7) Uroporphyrinogen III => Coproporphyrinogen III. Reaction R03197 (hemE), as in step 6 of module M00926.
(8) Coproporphyrinogen III => Protoporphyrinogen IX. Reaction R03220 or R06895. No gene is listed for this step.
(9) Protoporphyrinogen IX => Protoporphyrin. Protoporphyrinogen IX + 3 Oxygen <=> Protoporphyrin + 3 Hydrogen peroxide (R03222, EC 1.3.3.4). Catalysed by protoporphyrinogen/coproporphyrinogen III oxidase: ABMV07_01985.
(10) Protoporphyrin => Heme. Protoporphyrin + Fe2+ <=> Heme + 2 H+ (R00310, EC 4.98.1.1). Catalysed by protoporphyrin/coproporphyrin ferrochelatase: ABMV07_07185.

Riboflavin biosynthesis, plants and bacteria, GTP => riboflavin/FMN/FAD (module M00125, partly present)
(1) GTP => 2,5-Diamino-6-(5-phospho-D-ribosylamino)pyrimidin-4(3H)-one. GTP + 4 H2O <=> Formate + 2,5-Diamino-6-(5-phospho-D-ribosylamino)pyrimidin-4(3H)-one + 2 Orthophosphate (R00425, EC 3.5.4.25). Catalysed by 3,4-dihydroxy 2-butanone 4-phosphate synthase / GTP cyclohydrolase II: ABMV07_07360.
(2) 2,5-Diamino-6-(5-phospho-D-ribosylamino)pyrimidin-4(3H)-one => 5-Amino-6-(5'-phosphoribosylamino)uracil. 2,5-Diamino-6-(5-phospho-D-ribosylamino)pyrimidin-4(3H)-one + H2O <=> 5-Amino-6-(5'-phosphoribosylamino)uracil + Ammonia (R03459, EC 3.5.4.26). Catalysed by diaminohydroxyphosphoribosylaminopyrimidine deaminase / 5-amino-6-(5-phosphoribosylamino)uracil reductase: ribD (ABMV07_07370).
(3) 5-Amino-6-(5'-phosphoribosylamino)uracil => 5-Amino-6-(5'-phospho-D-ribitylamino)uracil. 5-Amino-6-(5'-phospho-D-ribitylamino)uracil + NADP+ <=> 5-Amino-6-(5'-phosphoribosylamino)uracil + NADPH + H+ (R03458, EC 1.1.1.193). Catalysed by diaminohydroxyphosphoribosylaminopyrimidine deaminase / 5-amino-6-(5-phosphoribosylamino)uracil reductase: ribD.
(4) 5-Amino-6-(5'-phospho-D-ribitylamino)uracil => 5-Amino-6-(1-D-ribitylamino)uracil. Reaction R07280. No gene is listed for this step.
(5) New starting compound: D-Ribulose 5-phosphate => L-3,4-Dihydroxybutan-2-one 4-phosphate. D-Ribulose 5-phosphate <=> L-3,4-Dihydroxybutan-2-one 4-phosphate + Formate (R07281, EC 4.1.99.12). Catalysed by 3,4-dihydroxy 2-butanone 4-phosphate synthase / GTP cyclohydrolase II: ABMV07_07360.
(6) 5-Amino-6-(1-D-ribitylamino)uracil + L-3,4-Dihydroxybutan-2-one 4-phosphate => 6,7-Dimethyl-8-(D-ribityl)lumazine. 5-Amino-6-(1-D-ribitylamino)uracil + L-3,4-Dihydroxybutan-2-one 4-phosphate <=> 6,7-Dimethyl-8-(D-ribityl)lumazine + 2 H2O + Orthophosphate (R04457, EC 2.5.1.78). Catalysed by 6,7-dimethyl-8-ribityllumazine synthase: ribH (ABMV07_07355).
(7) 6,7-Dimethyl-8-(D-ribityl)lumazine => Riboflavin. 2 6,7-Dimethyl-8-(D-ribityl)lumazine <=> Riboflavin + 5-Amino-6-(1-D-ribitylamino)uracil (R00066, EC 2.5.1.9). Catalysed by riboflavin synthase: ABMV07_07365.
(8) Riboflavin => FMN. ATP + Riboflavin <=> ADP + FMN (R00549, EC 2.7.1.26). Catalysed by riboflavin kinase / FMN adenylyltransferase: ABMV07_08360.
(9) FMN => FAD. ATP + FMN <=> Diphosphate + FAD (R00161, EC 2.7.7.2). Catalysed by riboflavin kinase / FMN adenylyltransferase: ABMV07_08360.

Tetrahydrofolate biosynthesis, mediated by ribA and trpF, GTP => THF (module M00840, partly present)
(1) GTP => 2,5-Diamino-6-(5-phospho-D-ribosylamino)pyrimidin-4(3H)-one. Reaction R00425 (ABMV07_07360), as in step 1 of module M00125.
(2) 2,5-Diamino-6-(5-phospho-D-ribosylamino)pyrimidin-4(3H)-one => Dihydroneopterin phosphate. Reaction R11072. No gene is listed for this step.
(3) Dihydroneopterin phosphate => 7,8-Dihydroneopterin. Reaction R04621. No gene is listed for this step.
(4) 7,8-Dihydroneopterin => 6-(Hydroxymethyl)-7,8-dihydropterin. 7,8-Dihydroneopterin <=> Glycolaldehyde + 6-(Hydroxymethyl)-7,8-dihydropterin (R03504, EC 4.1.2.25). Catalysed by 7,8-dihydroneopterin aldolase/epimerase/oxygenase: folB (ABMV07_11440).
(5) 6-(Hydroxymethyl)-7,8-dihydropterin => 6-Hydroxymethyl-7,8-dihydropterin diphosphate. ATP + 6-(Hydroxymethyl)-7,8-dihydropterin <=> AMP + 6-Hydroxymethyl-7,8-dihydropterin diphosphate (R03503, EC 2.7.6.3). Catalysed by 2-amino-4-hydroxy-6-hydroxymethyldihydropteridine diphosphokinase: folK (ABMV07_11435).
(6) From the product of step 4: 6-(Hydroxymethyl)-7,8-dihydropterin => Dihydropteroate. 6-(Hydroxymethyl)-7,8-dihydropterin + 4-Aminobenzoate <=> Dihydropteroate + H2O (R03066, EC 2.5.1.15). Catalysed by dihydropteroate synthase: folP (ABMV07_11445).
(7) From the product of step 5: 6-Hydroxymethyl-7,8-dihydropterin diphosphate => Dihydropteroate. 6-Hydroxymethyl-7,8-dihydropterin diphosphate + 4-Aminobenzoate <=> Diphosphate + Dihydropteroate (R03067, EC 2.5.1.15). Catalysed by dihydropteroate synthase: folP.
(8) Dihydropteroate => Dihydrofolate. ATP + Dihydropteroate + L-Glutamate <=> ADP + Orthophosphate + Dihydrofolate (R02237, EC 6.3.2.12, 6.3.2.17). Catalysed by dihydrofolate synthase / folylpolyglutamate synthase: ABMV07_10265.
(9) Dihydrofolate <=> Tetrahydrofolate. Tetrahydrofolate + NAD+ <=> Dihydrofolate + NADH + H+ (R00936, EC 1.5.1.3). Catalysed by dihydrofolate reductase: ABMV07_04610. Alternatively: Tetrahydrofolate + NADP+ <=> Dihydrofolate + NADPH + H+ (R00939, EC 1.5.1.3). Catalysed by dihydrofolate reductase: ABMV07_04610.

De novo pyrimidine biosynthesis, glutamine (+ PRPP) => UMP (module M00051, partly present)
(1) L-Glutamine => Carbamoyl phosphate. 2 ATP + L-Glutamine + HCO3- + H2O <=> 2 ADP + Orthophosphate + L-Glutamate + Carbamoyl phosphate (R00575, EC 6.3.5.5). Catalysed by carbamoyl-phosphate synthase large subunit: carB (ABMV07_07430); carbamoyl-phosphate synthase small subunit: carA (ABMV07_07435).
(2) Carbamoyl phosphate => N-Carbamoyl-L-aspartate. Carbamoyl phosphate + L-Aspartate <=> Orthophosphate + N-Carbamoyl-L-aspartate (R01397, EC 2.1.3.2). Catalysed by aspartate carbamoyltransferase catalytic subunit: ABMV07_07445.
(3) N-Carbamoyl-L-aspartate => (S)-Dihydroorotate. (S)-Dihydroorotate + H2O <=> N-Carbamoyl-L-aspartate (R01993, EC 3.5.2.3). Catalysed by dihydroorotase: ABMV07_07440.
(4) (S)-Dihydroorotate => Orotate. (S)-Dihydroorotate + Quinone <=> Orotate + Hydroquinone (R01868, EC 1.3.5.2). Catalysed by dihydroorotate dehydrogenase: ABMV07_07065.
(5) Orotate + 5-Phospho-alpha-D-ribose 1-diphosphate => Orotidine 5'-phosphate. Orotidine 5'-phosphate + Diphosphate <=> Orotate + 5-Phospho-alpha-D-ribose 1-diphosphate (R01870, EC 2.4.2.10). Catalysed by orotate phosphoribosyltransferase: pyrE (ABMV07_11910).
(6) Orotidine 5'-phosphate => UMP. Orotidine 5'-phosphate <=> UMP + CO2 (R00965, EC 4.1.1.23). Catalysed by orotidine-5'-phosphate decarboxylase: pyrF (ABMV07_07425).

Menaquinone biosynthesis, chorismate (+ polyprenyl-PP) => menaquinol (module M00116, partly present)
(1) Chorismate <=> Isochorismate. Reaction R01717. No gene is listed for this step.
(2) Isochorismate => 2-Succinyl-5-enolpyruvyl-6-hydroxy-3-cyclohexene-1-carboxylate. Isochorismate + 2-Oxoglutarate <=> 2-Succinyl-5-enolpyruvyl-6-hydroxy-3-cyclohexene-1-carboxylate + CO2 (R08165, EC 2.2.1.9). Catalysed by 2-succinyl-5-enolpyruvyl-6-hydroxy-3-cyclohexene-1-carboxylate synthase: menD (ABMV07_02070).
(3) 2-Succinyl-5-enolpyruvyl-6-hydroxy-3-cyclohexene-1-carboxylate => (1R,6R)-6-Hydroxy-2-succinylcyclohexa-2,4-diene-1-carboxylate. Reaction R08166. No gene is listed for this step.
(4) (1R,6R)-6-Hydroxy-2-succinylcyclohexa-2,4-diene-1-carboxylate => 2-Succinylbenzoate. 2-Succinylbenzoate + H2O <=> (1R,6R)-6-Hydroxy-2-succinylcyclohexa-2,4-diene-1-carboxylate (R04031, EC 4.2.1.113). Catalysed by o-succinylbenzoate synthase: ABMV07_02065.
(5) 2-Succinylbenzoate => 2-Succinylbenzoyl-CoA. ATP + 2-Succinylbenzoate + CoA <=> AMP + Diphosphate + 2-Succinylbenzoyl-CoA (R04030, EC 6.2.1.26). Catalysed by o-succinylbenzoate---CoA ligase: menE (ABMV07_02055).
(6) 2-Succinylbenzoyl-CoA => 1,4-Dihydroxy-2-naphthoyl-CoA. 2-Succinylbenzoyl-CoA <=> 1,4-Dihydroxy-2-naphthoyl-CoA + H2O (R07263, EC 4.1.3.36). Catalysed by naphthoate synthase: ABMV07_02060.
(7) 1,4-Dihydroxy-2-naphthoyl-CoA => 1,4-Dihydroxy-2-naphthoate. Reaction R07262. No gene is listed for this step.
(8) 1,4-Dihydroxy-2-naphthoate + all-trans-Polyprenyl diphosphate => Demethylmenaquinol. all-trans-Polyprenyl diphosphate + 1,4-Dihydroxy-2-naphthoate <=> Demethylmenaquinol + Diphosphate + CO2 (R10757, EC 2.5.1.74). Catalysed by 1,4-dihydroxy-2-naphthoate polyprenyltransferase: ABMV07_02045.
(9) Demethylmenaquinol => Menaquinol. Demethylmenaquinol + S-Adenosyl-L-methionine <=> Menaquinol + S-Adenosyl-L-homocysteine (R09736, EC 2.1.1.163). Catalysed by demethylmenaquinone methyltransferase / 2-methoxy-6-polyprenyl-1,4-benzoquinol methylase: ABMV07_02085.

Thiamine biosynthesis, prokaryotes, AIR (+ DXP/glycine) => TMP/TPP (module M00895, partly present)
(1) Sulfur-carrier protein => Adenylyl-[sulfur-carrier protein]. Reaction R07459. No gene is listed for this step.
(2) Adenylyl-[sulfur-carrier protein] => Thiocarboxy-[sulfur-carrier protein]. Reaction R07461. No gene is listed for this step.
(3) New starting compound: Glycine => Iminoglycine. Glycine + Oxygen <=> Iminoglycine + Hydrogen peroxide (R07463, EC 1.4.3.19). Catalysed by glycine oxidase: thiO (ABMV07_00180).
(4) 1-Deoxy-D-xylulose 5-phosphate + Iminoglycine + Thiocarboxy-[sulfur-carrier protein] => 2-[(2R,5Z)-2-Carboxy-4-methylthiazol-5(2H)-ylidene]ethyl phosphate. 1-Deoxy-D-xylulose 5-phosphate + Iminoglycine + Thiocarboxy-[sulfur-carrier protein] <=> 2-[(2R,5Z)-2-Carboxy-4-methylthiazol-5(2H)-ylidene]ethyl phosphate + Sulfur-carrier protein + 2 H2O (R10247, EC 2.8.1.10). Catalysed by thiazole synthase: ABMV07_00190.
(5) 2-[(2R,5Z)-2-Carboxy-4-methylthiazol-5(2H)-ylidene]ethyl phosphate => 2-(2-Carboxy-4-methylthiazol-5-yl)ethyl phosphate. Reaction R09977. No gene is listed for this step.
(6) New starting compound: Aminoimidazole ribotide => 4-Amino-2-methyl-5-(phosphooxymethyl)pyrimidine. Aminoimidazole ribotide + S-Adenosyl-L-methionine <=> 4-Amino-2-methyl-5-(phosphooxymethyl)pyrimidine + 5'-Deoxyadenosine + L-Methionine + Formate + CO (R03472, EC 4.1.99.17). Catalysed by phosphomethylpyrimidine synthase: thiC (ABMV07_00170).
(7) 4-Amino-2-methyl-5-(phosphooxymethyl)pyrimidine => 4-Amino-5-hydroxymethyl-2-methylpyrimidine diphosphate. ATP + 4-Amino-2-methyl-5-(phosphooxymethyl)pyrimidine <=> ADP + 4-Amino-5-hydroxymethyl-2-methylpyrimidine diphosphate (R04509, EC 2.7.4.7). Catalysed by hydroxymethylpyrimidine/phosphomethylpyrimidine kinase: thiD (ABMV07_00200).
(8) 4-Amino-5-hydroxymethyl-2-methylpyrimidine diphosphate + 2-(2-Carboxy-4-methylthiazol-5-yl)ethyl phosphate => Thiamin monophosphate. 4-Amino-5-hydroxymethyl-2-methylpyrimidine diphosphate + 2-(2-Carboxy-4-methylthiazol-5-yl)ethyl phosphate <=> Thiamin monophosphate + Diphosphate + CO2 (R10712, EC 2.5.1.3). Catalysed by thiamine-phosphate pyrophosphorylase: ABMV07_00175.
(9) Thiamin monophosphate => Thiamin diphosphate. ATP + Thiamin monophosphate <=> ADP + Thiamin diphosphate (R00617, EC 2.7.4.16). Catalysed by thiamine-monophosphate kinase: ABMV07_06305.

Biotin biosynthesis, pimeloyl-ACP/CoA => biotin (module M00123, partly present)
(1) Pimeloyl-[acyl-carrier protein] => 8-Amino-7-oxononanoate. Pimeloyl-[acyl-carrier protein] + L-Alanine <=> 8-Amino-7-oxononanoate + Acyl-carrier protein + CO2 (R10124, EC 2.3.1.47). Catalysed by 8-amino-7-oxononanoate synthase: ABMV07_07765.
(2) New starting compound: Pimeloyl-CoA => 8-Amino-7-oxononanoate. Pimeloyl-CoA + L-Alanine <=> 8-Amino-7-oxononanoate + CoA + CO2 (R03210, EC 2.3.1.47). Catalysed by 8-amino-7-oxononanoate synthase: ABMV07_07765.
(3) 8-Amino-7-oxononanoate => 7,8-Diaminononanoate. Reaction R03231. No gene is listed for this step.
(4) 7,8-Diaminononanoate => Dethiobiotin. ATP + 7,8-Diaminononanoate + CO2 <=> ADP + Orthophosphate + Dethiobiotin (R03182, EC 6.3.3.3). Catalysed by dethiobiotin synthetase: ABMV07_06645, bioD (ABMV07_06670).
(5) Dethiobiotin => Biotin. Dethiobiotin + Sulfur donor + 2 S-Adenosyl-L-methionine + 2 e- + 2 H+ <=> Biotin + 2 L-Methionine + 2 5'-Deoxyadenosine (R01078, EC 2.8.1.6). Catalysed by biotin synthase: bioB (ABMV07_00395), bioB (ABMV07_06260).

Pyrimidine ribonucleotide biosynthesis, UMP => UDP/UTP,CDP/CTP (module M00052, partly present)
(1) UMP <=> UDP. ATP + UMP <=> ADP + UDP (R00158, EC 2.7.4.22). Catalysed by uridylate kinase: pyrH (ABMV07_08545).
(2) UDP <=> UTP. ATP + UDP <=> ADP + UTP (R00156, EC 2.7.4.6). Catalysed by nucleoside-diphosphate kinase: ndk.
(3) UTP => CTP. Reaction R00571 or R00573. No gene is listed for this step.
(4) CTP <=> CDP. ATP + CDP <=> ADP + CTP (R00570, EC 2.7.4.6). Catalysed by nucleoside-diphosphate kinase: ndk.

Pantothenate biosynthesis, valine/L-aspartate => pantothenate (module M00119, partly present)
(1) L-Valine <=> 3-Methyl-2-oxobutanoic acid. L-Valine + 2-Oxoglutarate <=> 3-Methyl-2-oxobutanoic acid + L-Glutamate (R01214, EC 2.6.1.42). Catalysed by branched-chain amino acid aminotransferase: ABMV07_09140.
(2) 3-Methyl-2-oxobutanoic acid => 2-Dehydropantoate. 5,10-Methylenetetrahydrofolate + 3-Methyl-2-oxobutanoic acid + H2O <=> Tetrahydrofolate + 2-Dehydropantoate (R01226, EC 2.1.2.11). Catalysed by 3-methyl-2-oxobutanoate hydroxymethyltransferase: panB (ABMV07_13790).
(3) 2-Dehydropantoate => (R)-Pantoate. Reaction R02472. No gene is listed for this step.
(4) New starting compound: L-Aspartate => beta-Alanine. Reaction R00489. No gene is listed for this step.
(5) (R)-Pantoate + beta-Alanine => Pantothenate. ATP + (R)-Pantoate + beta-Alanine <=> AMP + Diphosphate + Pantothenate (R02473, EC 6.3.2.1). Catalysed by pantoate--beta-alanine ligase: ABMV07_11415, panC (ABMV07_13785).

Further reactions
* Cobalt-sirohydrochlorin => Cobalt-factor III. Cobalt-sirohydrochlorin + S-Adenosyl-L-methionine <=> Cobalt-factor III + S-Adenosyl-L-homocysteine (R05808, EC 2.1.1.151). Catalysed by precorrin-2 C20-methyltransferase / precorrin-3B C17-methyltransferase: cobJ.
* Cobalt-precorrin 4 => Cobalt-precorrin 5A. Cobalt-precorrin 4 + S-Adenosyl-L-methionine <=> Cobalt-precorrin 5A + S-Adenosyl-L-homocysteine (R05810, EC 2.1.1.271). Catalysed by precorrin-4/cobalt-precorrin-4 C11-methyltransferase: cobM.
* Cobalt-precorrin 6 => Cobalt-dihydro-precorrin 6. Cobalt-precorrin 6 + NADH + H+ <=> Cobalt-dihydro-precorrin 6 + NAD+ (R05812, EC 1.3.1.106). Catalysed by precorrin-6A/cobalt-precorrin-6A reductase: ABMV07_06915.
* Cobalt-dihydro-precorrin 6 => Cobalt-precorrin 7. Cobalt-dihydro-precorrin 6 + S-Adenosyl-L-methionine <=> Cobalt-precorrin 7 + S-Adenosyl-L-homocysteine + CO2 (R07774, EC 2.1.1.196). Catalysed by precorrin-6B C5,15-methyltransferase / cobalt-precorrin-6B C5,C15-methyltransferase: cbiE.
* Cobalt-precorrin 7 => Cobalt-precorrin 8. Cobalt-precorrin 7 + S-Adenosyl-L-methionine <=> Cobalt-precorrin 8 + S-Adenosyl-L-homocysteine (R07775, EC 2.1.1.289). Catalysed by precorrin-6B C5,15-methyltransferase / cobalt-precorrin-6B C5,C15-methyltransferase: cbiE.
* Cobalt-precorrin 8 <=> Cobyrinate (R05814, EC 5.4.99.60). Catalysed by precorrin-8X/cobalt-precorrin-8 methylmutase: ABMV07_06905.
* Cobyrinate => Cob(II)yrinate a,c diamide. Cobyrinate + 2 L-Glutamine + 2 ATP + 2 H2O <=> Cob(II)yrinate a,c diamide + 2 L-Glutamate + 2 ADP + 2 Orthophosphate (R05815, EC 6.3.5.11). Catalysed by cobyrinic acid a,c-diamide synthase: ABMV07_08455.
* 2-Methoxy-6-all-trans-polyprenyl-1,4-benzoquinol => 5-Methoxy-2-methyl-3-(all-trans-polyprenyl)benzene-1,4-diol. S-Adenosyl-L-methionine + 2-Methoxy-6-all-trans-polyprenyl-1,4-benzoquinol <=> S-Adenosyl-L-homocysteine + 5-Methoxy-2-methyl-3-(all-trans-polyprenyl)benzene-1,4-diol (R09737, EC 2.1.1.201). Catalysed by demethylmenaquinone methyltransferase / 2-methoxy-6-polyprenyl-1,4-benzoquinol methylase: ABMV07_02085.
* D-Fructose 6-phosphate => D-Mannose 6-phosphate. D-Mannose 6-phosphate <=> D-Fructose 6-phosphate (R00772, EC 5.3.1.8). Catalysed by mannose-6-phosphate isomerase: manA (ABMV07_03485).
* D-Mannose 1-phosphate => GDP-mannose. GTP + D-Mannose 1-phosphate <=> Diphosphate + GDP-mannose (R00885, EC 2.7.7.13). Catalysed by mannose-1-phosphate guanylyltransferase: ABMV07_03455.
* D-Glucose 1-phosphate => UDP-glucose. UTP + D-Glucose 1-phosphate <=> Diphosphate + UDP-glucose (R00289, EC 2.7.7.9). Catalysed by UTP--glucose-1-phosphate uridylyltransferase: ABMV07_04775.
* UDP-glucose => UDP-glucuronate. UDP-glucose + H2O + 2 NAD+ <=> UDP-glucuronate + 2 NADH + 2 H+ (R00286, EC 1.1.1.22). Catalysed by UDPglucose 6-dehydrogenase: ABMV07_12190.
* 2-Oxo-3-hydroxy-4-phosphobutanoate <=> O-Phospho-4-hydroxy-L-threonine. O-Phospho-4-hydroxy-L-threonine + 2-Oxoglutarate <=> 2-Oxo-3-hydroxy-4-phosphobutanoate + L-Glutamate (R05085, EC 2.6.1.52). Catalysed by phosphoserine aminotransferase: serC (ABMV07_04535).
* Pimelate => Pimeloyl-CoA. ATP + Pimelate + CoA <=> AMP + Diphosphate + Pimeloyl-CoA (R03209, EC 6.2.1.14). Catalysed by 6-carboxyhexanoate--CoA ligase: ABMV07_07760.
* Adenylated molybdopterin => Molybdoenzyme molybdenum cofactor. Adenylated molybdopterin + Molybdate <=> Molybdoenzyme molybdenum cofactor + AMP + H2O (R09735, EC 2.10.1.1). Catalysed by molybdopterin molybdotransferase: glp (ABMV07_04780).
* 8-Amino-7-(carboxyamino)nonanoate => Dethiobiotin. 8-Amino-7-(carboxyamino)nonanoate + ATP <=> Dethiobiotin + ADP + Orthophosphate (R12934, EC 6.3.3.3). Catalysed by dethiobiotin synthetase: ABMV07_06645, bioD.
* gamma-L-Glutamyl-L-cysteine => Glutathione. ATP + gamma-L-Glutamyl-L-cysteine + Glycine <=> ADP + Orthophosphate + Glutathione (R00497, EC 6.3.2.3). Catalysed by glutathione synthase: ABMV07_12245.
* D-Ribose 5-phosphate + D-Glyceraldehyde 3-phosphate + L-Glutamine => Pyridoxal phosphate. D-Ribose 5-phosphate + D-Glyceraldehyde 3-phosphate + L-Glutamine <=> Pyridoxal phosphate + L-Glutamate + 3 H2O + Orthophosphate (R10089, EC 4.3.3.6). Catalysed by pyridoxal 5'-phosphate synthase pdxS subunit: pdxS (ABMV07_01065); pyridoxal 5'-phosphate synthase pdxT subunit: pdxT (ABMV07_01070).
* Chorismate => 4-Amino-4-deoxychorismate. Chorismate + L-Glutamine <=> 4-Amino-4-deoxychorismate + L-Glutamate (R01716, EC 2.6.1.85). Catalysed by para-aminobenzoate synthetase: pabB (ABMV07_10290).
* 4-Amino-4-deoxychorismate => 4-Aminobenzoate. 4-Amino-4-deoxychorismate <=> 4-Aminobenzoate + Pyruvate (R05553, EC 4.1.3.38). Catalysed by 4-amino-4-deoxychorismate lyase: ABMV07_11035.
* Heme => Heme O. Heme + H2O + trans,trans-Farnesyl diphosphate <=> Heme O + Diphosphate (R07411, EC 2.5.1.141). Catalysed by heme o synthase: ABMV07_07280.
* Heme O => Heme A. Heme O + H2O + 2 Acceptor <=> Heme A + 2 Reduced acceptor (R07412, EC 1.17.99.9). Catalysed by heme a synthase: ABMV07_07275.
* GTP => 7,8-Dihydroneopterin 3'-triphosphate. GTP + H2O <=> 7,8-Dihydroneopterin 3'-triphosphate + Formate (R00424, EC 3.5.4.16). Catalysed by GTP cyclohydrolase IA: folE (ABMV07_11455).
* 4-Methyl-5-(2-phosphooxyethyl)thiazole + 4-Amino-5-hydroxymethyl-2-methylpyrimidine diphosphate => Thiamin monophosphate. 4-Amino-5-hydroxymethyl-2-methylpyrimidine diphosphate + 4-Methyl-5-(2-phosphooxyethyl)thiazole <=> Diphosphate + Thiamin monophosphate (R03223, EC 2.5.1.3). Catalysed by thiamine-phosphate pyrophosphorylase: ABMV07_00175.
* NAD+ => NADP+. ATP + NAD+ <=> ADP + NADP+ (R00104, EC 2.7.1.23). Catalysed by NAD+ kinase: ABMV07_06605.
* Dihydrofolate <=> Folate. Dihydrofolate + NAD+ <=> Folate + NADH + H+ (R02235, EC 1.5.1.3). Catalysed by dihydrofolate reductase: ABMV07_04610.
* Folate => Tetrahydrofolate. Tetrahydrofolate + 2 NAD+ <=> Folate + 2 NADH + 2 H+ (R00937, EC 1.5.1.3). Catalysed by dihydrofolate reductase: ABMV07_04610.
* Tetrahydrofolate <=> THF-L-glutamate. ATP + Tetrahydrofolate + L-Glutamate <=> ADP + Orthophosphate + THF-L-glutamate (R00942, EC 6.3.2.17). Catalysed by dihydrofolate synthase / folylpolyglutamate synthase: ABMV07_10265.
* Folate => Tetrahydrofolate. Tetrahydrofolate + 2 NADP+ <=> Folate + 2 NADPH + 2 H+ (R00940, EC 1.5.1.3). Catalysed by dihydrofolate reductase: ABMV07_04610.
* Dihydrofolate <=> Folate. Dihydrofolate + NADP+ <=> Folate + NADPH + H+ (R02236, EC 1.5.1.3). Catalysed by dihydrofolate reductase: ABMV07_04610.
* 4-Amino-5-hydroxymethyl-2-methylpyrimidine => 4-Amino-2-methyl-5-(phosphooxymethyl)pyrimidine. ATP + 4-Amino-5-hydroxymethyl-2-methylpyrimidine <=> ADP + 4-Amino-2-methyl-5-(phosphooxymethyl)pyrimidine (R03471, EC 2.7.1.49). Catalysed by hydroxymethylpyrimidine/phosphomethylpyrimidine kinase: thiD.
* Enzyme N6-(dihydrolipoyl)lysine <=> Enzyme N6-(lipoyl)lysine. Enzyme N6-(dihydrolipoyl)lysine + NAD+ <=> Enzyme N6-(lipoyl)lysine + NADH + H+ (R07618, EC 1.8.1.4). Catalysed by dihydrolipoyl dehydrogenase: lpdA (ABMV07_01785).
* Pyridoxal <=> Pyridoxal phosphate. ATP + Pyridoxal <=> ADP + Pyridoxal phosphate (R00174, EC 2.7.1.35). Catalysed by pyridoxine kinase: pdxY (ABMV07_09540).
* L-Methionine => S-Adenosyl-L-methionine. Orthophosphate + Diphosphate + S-Adenosyl-L-methionine <=> ATP + L-Methionine + H2O (R00177, EC 2.5.1.6). Catalysed by S-adenosylmethionine synthetase: metK (ABMV07_07400).
* Nicotinamide => Nicotinate. Nicotinamide + H2O <=> Nicotinate + Ammonia (R01268, EC 3.5.1.19). Catalysed by nicotinamidase/pyrazinamidase: ABMV07_10470.
* Nicotinate => Nicotinate D-ribonucleotide. Nicotinate D-ribonucleotide + Diphosphate + ADP + Orthophosphate <=> Nicotinate + 5-Phospho-alpha-D-ribose 1-diphosphate + ATP + H2O + H+ (R01724, EC 6.3.4.21). Catalysed by nicotinate phosphoribosyltransferase: ABMV07_10675.
* Cob(I)alamin => Cobamide coenzyme. ATP + Cob(I)alamin <=> Triphosphate + Cobamide coenzyme (R01492, EC 2.5.1.17). Catalysed by cob(I)alamin adenosyltransferase: ABMV07_10835; cob(I)alamin adenosyltransferase: cobO.
* Pyridoxine <=> Pyridoxine phosphate. ATP + Pyridoxine <=> ADP + Pyridoxine phosphate (R01909, EC 2.7.1.35). Catalysed by pyridoxine kinase: pdxY.
* L-Cysteine => [Enzyme]-S-sulfanylcysteine. [Enzyme]-cysteine + L-Cysteine <=> [Enzyme]-S-sulfanylcysteine + L-Alanine (R07460, EC 2.8.1.7). Catalysed by cysteine desulfurase: ABMV07_05855.
* 7,8-Dihydrobiopterin => Tetrahydrobiopterin. Tetrahydrobiopterin + NADP+ <=> 7,8-Dihydrobiopterin + NADPH + H+ (R11765, EC 1.5.1.3). Catalysed by dihydrofolate reductase: ABMV07_04610.
* THF-polyglutamate <=> THF-polyglutamate. ATP + THF-polyglutamate(n) + L-Glutamate <=> ADP + Orthophosphate + THF-polyglutamate(n+1) (R04241, EC 6.3.2.17). Catalysed by dihydrofolate synthase / folylpolyglutamate synthase: ABMV07_10265.

Modules complete in this genome
* Adenine ribonucleotide biosynthesis, IMP => ADP,ATP (M00049)
* C1-unit interconversion, prokaryotes (M00140)
* NAD biosynthesis, aspartate => quinolinate => NAD (M00115)
* Coenzyme A biosynthesis, pantothenate => CoA (M00120)
* Cobalamin biosynthesis, cobyrinate a,c-diamide => cobalamin (M00122)
* Lipoic acid biosynthesis, plants and bacteria, octanoyl-ACP => dihydrolipoyl-E2/H (M00881)
* Heme biosynthesis, bacteria, glutamyl-tRNA => coproporphyrin III => heme (M00926)
* Pyridoxal phosphate biosynthesis, R5P + glyceraldehyde-3P + glutamine => pyridoxal-P (M00916)
